alpha-Linolenic acid metabolism in an organism or community that the file does not name
Subsystem of rc_C_griseus (natJimenez/eukaryo_methods), a genome-scale metabolic model of an organism or community that the file does not name. It holds 10 reactions and 11 genes.
The model file names no subsystems; reactions are grouped by the subsystem or pathway that their identifiers have in BiGG, VMH, KEGG or MetaCyc, so a group may be only a fragment of its pathway.

- Alpha-linolenoyl-groups + 2 FERROCYTOCHROME-B5 + oxygen + 2 H+ → CPD-17278 + 2 FERRICYTOCHROME-B5 + 2 H2O in the system. alpha-linolenoyl-lipid 6-desaturase (EC 1.14.19.47), encoded by EGW12937.1 or EGW12936.1 or EGW01529.1. Rhea 46289; KEGG R07861.
- ATP + coenzyme A + 8-[(1R,2R)-3-oxo-2-{(Z)-pent-2-enyl}cyclopentyl]octanoate → AMP + 3-oxo-2-(cis-2'-pentenyl)-cyclopentane-1-octanoyl-CoA + diphosphate in the system. 3-oxo-2-(2'-[Z]-pentenyl)cyclopentane-1-octanoate CoA ligase, encoded by EGW08282.1. KEGG R07887.
- Phosphatidylcholine + H2O ⇌ 1-Acyl-sn-glycero-3-phosphocholine + alpha-linolenate in the system. R07859 (EC 3.1.1.4), no gene assigned. KEGG R07859.
- Phosphatidylcholine + H2O ⇌ 2-Acyl-sn-glycero-3-phosphocholine + alpha-linolenate in the system. R07860 (EC 3.1.1.32), encoded by EGW09149.1. KEGG R07860.
- OPC8-CoA + FAD ⇌ trans-2-Enoyl-OPC8-CoA + FADH2 in the system. R07888 (EC 1.3.3.6), encoded by EGV91599.1 or EGW04673.1 or EGW11202.1 or EGW04964.1. KEGG R07888.
- acetyl-CoA + OPC6-CoA ⇌ 3-Oxo-OPC8-CoA + coenzyme A in the system. R07891 (EC 2.3.1.16), encoded by EGW00828.1 or EGW00823.1. KEGG R07891.
- OPC6-CoA + FAD ⇌ trans-2-Enoyl-OPC6-CoA + FADH2 in the system. R07892 (EC 1.3.3.6), encoded by EGV91599.1 or EGW04673.1 or EGW11202.1 or EGW04964.1. KEGG R07892.
- acetyl-CoA + OPC4-CoA ⇌ 3-Oxo-OPC6-CoA + coenzyme A in the system. R07895 (EC 2.3.1.16), encoded by EGW00828.1 or EGW00823.1. KEGG R07895.
- OPC4-CoA + FAD ⇌ trans-2-Enoyl-OPC4-CoA + FADH2 in the system. R07896 (EC 1.3.3.6), encoded by EGV91599.1 or EGW04673.1 or EGW11202.1 or EGW04964.1. KEGG R07896.
- acetyl-CoA + (+)-7-Isojasmonic acid CoA ⇌ 3-Oxo-OPC4-CoA + coenzyme A in the system. R07899 (EC 2.3.1.16), encoded by EGW00828.1 or EGW00823.1. KEGG R07899.

Genes: EGW12937.1, EGW12936.1, EGW01529.1, EGW08282.1, EGW09149.1, EGV91599.1, EGW04673.1, EGW11202.1, EGW04964.1, EGW00828.1, EGW00823.1